One subsystem of bin12.fa_assembly.RAST.mdl (vicru93/Community-scale-metabolic-modelling-in-AD), a genome-scale metabolic model of an organism or community that the file does not name: 11 reactions and 15 genes.
The model file names no subsystems; reactions are grouped by the subsystem or pathway that their identifiers have in BiGG, VMH, KEGG or MetaCyc, so a group may be only a fragment of its pathway.

1. D-ribulose 5-phosphate formate-lyase (L-3,4-dihydroxybutan-2-one 4-phosphate-forming), EC 4.1.99.12
   D-Ribulose5-phosphate => Formate + H+ + 3-4-dihydroxy-2-butanone4-phosphate  (cytosol)
   Genes: bin12.fa_assembly.RAST.CDS.594_mRNA and bin12.fa_assembly.RAST.CDS.594
   Rhea 18460, 18458; KEGG R07281; MetaNetX MNXR97178

2. 2-amino-5-formylamino-6-(5-phospho-D-ribosylamino)pyrimidin-4(3H)-one amidohydrolase, EC 3.5.1.102
   H2O + 2-Amino-5-formylamino-6-(5-phosphoribosylamino)pyrimidin-4(3H)-one <=> Formate + H+ + 2,5-Diamino-6-(5'-phosphoribosylamino)-4-pyrimidineone  (cytosol)
   Genes: bin12.fa_assembly.RAST.CDS.1745_mRNA and bin12.fa_assembly.RAST.CDS.1745
   Rhea 27283; KEGG R09374; MetaNetX MNXR112802

3. 2,5-Diamino-6-hydroxy-4-(5-phosphoribosylamino)-pyrimidine 2-aminohydrolase, EC 3.5.4.26
   H2O + H+ + 2,5-Diamino-6-(5'-phosphoribosylamino)-4-pyrimidineone => NH3 + 5-Amino-6--5-phosphoribosylaminouracil  (cytosol)
   Genes: bin12.fa_assembly.RAST.CDS.2572
   Rhea 21871, 21869; KEGG R03459; MetaNetX MNXR141996, MNXR97435

4. 5-amino-6-(5-phosphoribitylamino)uracil:NADP+ 1'-oxidoreductase, EC 1.1.1.193
   NADP + 5-Amino-6--5-phosphoribitylaminouracil <=> NADPH + H+ + 5-Amino-6--5-phosphoribosylaminouracil  (cytosol)
   Genes: bin12.fa_assembly.RAST.CDS.2572
   Rhea 17848, 17847; KEGG R03458; MetaNetX MNXR95898

5. 2,5-diamino-6-(5-phospho-D-ribitylamino)pyrimidin-4(3H)-one:NAD+ 1'-oxidoreductase, EC 1.1.1.302
   NADH + H+ + 2,5-Diamino-6-(5'-phosphoribosylamino)-4-pyrimidineone <=> NAD + 2,5-diamino-6-ribitylamino-4(3H)-pyrimidinone 5'-phosphate  (cytosol)
   Genes: bin12.fa_assembly.RAST.CDS.1597 and bin12.fa_assembly.RAST.CDS.1597_mRNA
   Rhea 27280, 27276; KEGG R09375; MetaNetX MNXR142379, MNXR112803

6. 2,5-diamino-6-ribitylamino-4(3H)-pyrimidinone 5'-phosphate deaminase, EC 3.5.4.-
   H2O + H+ + 2,5-diamino-6-ribitylamino-4(3H)-pyrimidinone 5'-phosphate => NH3 + 5-Amino-6--5-phosphoribitylaminouracil  (cytosol)
   Genes: bin12.fa_assembly.RAST.CDS.2572
   KEGG R09377; MetaNetX MNXR112805, MNXR142381

7. pyrimidine phosphatase, EC 3.1.3.104, 3.1.3.-
   H2O + 5-Amino-6--5-phosphoribitylaminouracil => Phosphate + 4--1-D-Ribitylamino-5-aminouracil  (cytosol)
   Rhea 25200, 25198; KEGG R07280; MetaNetX MNXR96145

8. 5-amino-6-(D-ribitylamino)uracil butanedionetransferase, EC 2.5.1.78
   4--1-D-Ribitylamino-5-aminouracil + 3-4-dihydroxy-2-butanone4-phosphate => 2 H2O + Phosphate + H+ + 6-7-Dimethyl-8--1-D-ribityllumazine  (cytosol)
   Genes: bin12.fa_assembly.RAST.CDS.369_mRNA and bin12.fa_assembly.RAST.CDS.369
   Rhea 26155; KEGG R04457; MetaNetX MNXR97501

9. 6,7-Dimethyl-8-(1-D-ribityl)lumazine:6,7-dimethyl-8-(1-D-ribityl)lumazine 2,3-butanediyltransferase, EC 2.5.1.9
   H+ + 2 6-7-Dimethyl-8--1-D-ribityllumazine => Riboflavin + 4--1-D-Ribitylamino-5-aminouracil  (cytosol)
   Genes: bin12.fa_assembly.RAST.CDS.562_mRNA and bin12.fa_assembly.RAST.CDS.562
   Rhea 20773, 20775; KEGG R00066; MetaNetX MNXR103430

10. GTP 8,9-hydrolase (phosphate-forming), EC 3.5.4.29
   3 H2O + GTP => 2 Phosphate + 2 H+ + 2-Amino-5-formylamino-6-(5-phosphoribosylamino)pyrimidin-4(3H)-one  (cytosol)
   Genes: bin12.fa_assembly.RAST.CDS.1844_mRNA and bin12.fa_assembly.RAST.CDS.1844
   Rhea 22469, 22471; KEGG R07306; MetaNetX MNXR142125, MNXR110978

11. ATP:FMN adenylyltransferase, EC 2.7.7.2
   ATP + FMN => PPi + FAD  (cytosol)
   Genes: bin12.fa_assembly.RAST.CDS.2559_mRNA and bin12.fa_assembly.RAST.CDS.2559
   Rhea 17238, 17240; KEGG R00161; MetaNetX MNXR95501

Genes: bin12.fa_assembly.RAST.CDS.594_mRNA, bin12.fa_assembly.RAST.CDS.594, bin12.fa_assembly.RAST.CDS.369_mRNA, bin12.fa_assembly.RAST.CDS.369, bin12.fa_assembly.RAST.CDS.1844_mRNA, bin12.fa_assembly.RAST.CDS.1844, bin12.fa_assembly.RAST.CDS.562_mRNA, bin12.fa_assembly.RAST.CDS.562, bin12.fa_assembly.RAST.CDS.2572, bin12.fa_assembly.RAST.CDS.2559_mRNA, bin12.fa_assembly.RAST.CDS.2559, bin12.fa_assembly.RAST.CDS.1597, bin12.fa_assembly.RAST.CDS.1597_mRNA, bin12.fa_assembly.RAST.CDS.1745_mRNA, bin12.fa_assembly.RAST.CDS.1745

Subsystem: Riboflavin metabolism